lipid IVA biosynthesis (H. pylori) in Roseicyclus elongatus
Subsystem of Roseibacterium-elongatum (paromita98/RECONSTRUCTION-OF-GENOME-SCALE-METABOLIC-MODEL), a genome-scale metabolic model of Roseicyclus elongatus. It holds 6 reactions and 3 genes.

1. (R)-3-Hydroxytetradecanoly-[acyl-carrier-protein]:UDP-N-acetyl-glucosamine 3-O-(3-hydroxytetradecanoyl)transferase (rxn06729_c0), EC 2.3.1.129
   UDP-N-acetylglucosamine + HMA -> UDP-3-O-(beta-hydroxymyristoyl)-N-acetylglucosamine + ACP  (cytosol)
   Genes: NZ_CP004372_1_2600964_2601746
   KEGG R04567; MetaNetX MNXR105028

2. UDP-3-O-[(3R)-3-hydroxymyristoyl]-N-acetylglucosamine amidohydrolase (rxn03146_c0), EC 3.5.1.108
   H2O + UDP-3-O-(beta-hydroxymyristoyl)-N-acetylglucosamine <-> Acetate + UDP-3-O-(beta-hydroxymyristoyl)-D-glucosamine  (cytosol)
   Genes: NZ_CP004372_1_3288502_3287651
   KEGG R04587; MetaNetX MNXR105110

3. (3R)-3-hydroxymyristoyl-[acyl-carrier protein]:UDP-3-O-[(3R)-3-hydroxymyristoyl]-alpha-D-glucosamine N-acetyltransferase (rxn06723_c0), EC 2.3.1.191
   UDP-3-O-(beta-hydroxymyristoyl)-D-glucosamine + HMA -> H+ + UDP-2,3-bis(3-hydroxytetradecanoyl)glucosamine + ACP  (cytosol)
   KEGG R04550; MetaNetX MNXR105007

4. UDP-2,3-bis[(3R)-3-hydroxymyristoyl]-alpha-D-glucosamine 2,3-bis[(3R)-3-hydroxymyristoyl]-beta-D-glucosaminyl 1-phosphate phosphohydrolase (rxn03130_c0), EC 3.6.1.54
   H2O + UDP-2,3-bis(3-hydroxytetradecanoyl)glucosamine -> 2 H+ + UMP + Lipid X  (cytosol)
   KEGG R04549; MetaNetX MNXR105170

5. UDP-2,3-bis(3-hydroxytetradecanoyl)glucosamine:2,3-bis-(3-hydroxytetradecanoyl)-alpha-D-glucosaminyl-1-phosphate 2,3-bis(3-hydroxytetradecanoyl)-glucosaminyltransferase (rxn03159_c0), EC 2.4.1.182
   UDP-2,3-bis(3-hydroxytetradecanoyl)glucosamine + Lipid X <-> UDP + Lipid A disaccharide  (cytosol)
   KEGG R04606; MetaNetX MNXR101119

6. ATP:2,3,2',3'-tetrakis(3-hydroxytetradecanoyl)-D-glucosaminyl-beta-D-1,6-glucosaminyl-alpha-phosphate 4-O'-phosphotransferase (rxn03181_c0), EC 2.7.1.130
   ATP + Lipid A disaccharide -> H+ + ADP + Lipid IV(A)  (cytosol)
   Genes: NZ_CP004372_1_840692_841669
   KEGG R04657; MetaNetX MNXR104762